Gut microbiome atlas model msp_0107: Transport
Organism: Anaerostipes hadrus 1 (metagenomic species pangenome msp_0107)
167 reactions.
The model file names no subsystems; reactions are grouped by the subsystem or pathway that their identifiers have in BiGG, VMH, KEGG or MetaCyc, so a group may be only a fragment of its pathway.

- Cl- [boundary] ⇌ Cl- [cytosol]. t_Cl, no gene assigned.
- Sulfate [boundary] ⇌ Sulfate [cytosol]. t_Sulfate, no gene assigned.
- Cu2+ [boundary] ⇌ Cu2+ [cytosol]. t_Cu2+, no gene assigned.
- Mg [boundary] ⇌ Mg [cytosol]. t_Mg, no gene assigned.
- Ca2+ [boundary] ⇌ Ca2+ [cytosol]. t_Ca2+, no gene assigned.
- NH3 [boundary] ⇌ NH3 [cytosol]. t_NH3, no gene assigned.
- H2O [boundary] ⇌ H2O [cytosol]. t_H2O, no gene assigned.
- Biomass [boundary] ⇌ Biomass [cytosol]. t_Biomass, no gene assigned.
- Butyrate [boundary] ⇌ Butyrate [cytosol]. t_Butyrate, no gene assigned.
- D-Lactate [boundary] ⇌ D-Lactate [cytosol]. t_D-Lactate, no gene assigned.
- Ethanol [boundary] ⇌ Ethanol [cytosol]. t_Ethanol, no gene assigned.
- Formate [boundary] ⇌ Formate [cytosol]. t_Formate, no gene assigned.
- H2 [boundary] ⇌ H2 [cytosol]. t_H2, no gene assigned.
- L-Lactate [boundary] ⇌ L-Lactate [cytosol]. t_L-Lactate, no gene assigned.
- Nitrite [boundary] ⇌ Nitrite [cytosol]. t_Nitrite, no gene assigned.
- Phosphate [boundary] ⇌ Phosphate [cytosol]. t_Phosphate, no gene assigned.
- Propionate [boundary] ⇌ Propionate [cytosol]. t_Propionate, no gene assigned.
- O2 [boundary] ⇌ O2 [cytosol]. t_O2, no gene assigned.
- D-Glucose [boundary] ⇌ D-Glucose [cytosol]. t_D-Glucose, no gene assigned.
- CO2 [boundary] ⇌ CO2 [cytosol]. t_CO2, no gene assigned.
- Acetate [boundary] ⇌ Acetate [cytosol]. t_Acetate, no gene assigned.
- Succinate [boundary] ⇌ Succinate [cytosol]. t_Succinate, no gene assigned.
- (S,S)-2,3-Butanediol [boundary] ⇌ (S,S)-2,3-Butanediol [cytosol]. t_(S,S)-2,3-Butanediol, no gene assigned.
- BDOH [boundary] ⇌ BDOH [cytosol]. t_BDOH, no gene assigned.
- H2S [boundary] ⇌ H2S [cytosol]. t_H2S, no gene assigned.
- Fe2+ [boundary] ⇌ Fe2+ [cytosol]. t_Fe2, no gene assigned.
- fe3 [boundary] ⇌ fe3 [cytosol]. t_fe3, no gene assigned.
- Acetaldehyde [boundary] ⇌ Acetaldehyde [cytosol]. t_Acetaldehyde, no gene assigned.
- Adenosine [boundary] ⇌ Adenosine [cytosol]. t_Adenosine, no gene assigned.
- Allantoin [boundary] ⇌ Allantoin [cytosol]. t_Allantoin, no gene assigned.
- AMP [boundary] ⇌ AMP [cytosol]. t_AMP, no gene assigned.
- Amylotriose [boundary] ⇌ Amylotriose [cytosol]. t_Amylotriose, no gene assigned.
- BIOT [boundary] ⇌ BIOT [cytosol]. t_BIOT, no gene assigned.
- Choline [boundary] ⇌ Choline [cytosol]. t_Choline, no gene assigned.
- Cytidine [boundary] ⇌ Cytidine [cytosol]. t_Cytidine, no gene assigned.
- Cytosine [boundary] ⇌ Cytosine [cytosol]. t_Cytosine, no gene assigned.
- D-Alanine [boundary] ⇌ D-Alanine [cytosol]. t_DAlanine, no gene assigned.
- Deoxyadenosine [boundary] ⇌ Deoxyadenosine [cytosol]. t_Deoxyadenosine, no gene assigned.
- Deoxycytidine [boundary] ⇌ Deoxycytidine [cytosol]. t_Deoxycytidine, no gene assigned.
- Deoxyguanosine [boundary] ⇌ Deoxyguanosine [cytosol]. t_Deoxyguanosine, no gene assigned.
- Deoxyinosine [boundary] ⇌ Deoxyinosine [cytosol]. t_Deoxyinosine, no gene assigned.
- Deoxyuridine [boundary] ⇌ Deoxyuridine [cytosol]. t_Deoxyuridine, no gene assigned.
- D-Ribose [boundary] ⇌ D-Ribose [cytosol]. t_DRibose, no gene assigned.
- GLUM [boundary] ⇌ GLUM [cytosol]. t_GLUM, no gene assigned.
- Glycerol [boundary] ⇌ Glycerol [cytosol]. t_Glycerol, no gene assigned.
- GSH [boundary] ⇌ GSH [cytosol]. t_GSH, no gene assigned.
- Guanine [boundary] ⇌ Guanine [cytosol]. t_Guanine, no gene assigned.
- H2S2O3 [boundary] ⇌ H2S2O3 [cytosol]. t_H2S2O3, no gene assigned.
- Heme [boundary] ⇌ Heme [cytosol]. t_Heme, no gene assigned.
- Homocysteine [boundary] ⇌ Homocysteine [cytosol]. t_Homocysteine, no gene assigned.
- HYXN [boundary] ⇌ HYXN [cytosol]. t_HYXN, no gene assigned.
- Inosine [boundary] ⇌ Inosine [cytosol]. t_Inosine, no gene assigned.
- LACT [boundary] ⇌ LACT [cytosol]. t_LACT, no gene assigned.
- L-Alanine [boundary] ⇌ L-Alanine [cytosol]. t_LAlanine, no gene assigned.
- L-Arabinose [boundary] ⇌ L-Arabinose [cytosol]. t_LArabinose, no gene assigned.
- L-Arginine [boundary] ⇌ L-Arginine [cytosol]. t_LArginine, no gene assigned.
- L-Asparagine [boundary] ⇌ L-Asparagine [cytosol]. t_LAsparagine, no gene assigned.
- L-Aspartate [boundary] ⇌ L-Aspartate [cytosol]. t_LAspartate, no gene assigned.
- L-Cysteine [boundary] ⇌ L-Cysteine [cytosol]. t_LCysteine, no gene assigned.
- L-Glutamate [boundary] ⇌ L-Glutamate [cytosol]. t_LGlutamate, no gene assigned.
- L-Glutamine [boundary] ⇌ L-Glutamine [cytosol]. t_LGlutamine, no gene assigned.
- L-Histidine [boundary] ⇌ L-Histidine [cytosol]. t_LHistidine, no gene assigned.
- L-Inositol [boundary] ⇌ L-Inositol [cytosol]. t_LInositol, no gene assigned.
- L-Isoleucine [boundary] ⇌ L-Isoleucine [cytosol]. t_LIsoleucine, no gene assigned.
- L-Leucine [boundary] ⇌ L-Leucine [cytosol]. t_LLeucine, no gene assigned.
- L-Lysine [boundary] ⇌ L-Lysine [cytosol]. t_LLysine, no gene assigned.
- L-Methionine [boundary] ⇌ L-Methionine [cytosol]. t_LMethionine, no gene assigned.
- L-Phenylalanine [boundary] ⇌ L-Phenylalanine [cytosol]. t_LPhenylalanine, no gene assigned.
- L-Threonine [boundary] ⇌ L-Threonine [cytosol]. t_LThreonine, no gene assigned.
- L-Tryptophan [boundary] ⇌ L-Tryptophan [cytosol]. t_LTryptophan, no gene assigned.
- L-Tyrosine [boundary] ⇌ L-Tyrosine [cytosol]. t_LTyrosine, no gene assigned.
- L-Valine [boundary] ⇌ L-Valine [cytosol]. t_LValine, no gene assigned.
- Maltose [boundary] ⇌ Maltose [cytosol]. t_Maltose, no gene assigned.
- Niacin [boundary] ⇌ Niacin [cytosol]. t_Niacin, no gene assigned.
- Ornithine [boundary] ⇌ Ornithine [cytosol]. t_Ornithine, no gene assigned.
- PPi [boundary] ⇌ PPi [cytosol]. t_PPi, no gene assigned.
- Pyridoxol [boundary] ⇌ Pyridoxol [cytosol]. t_Pyridoxol, no gene assigned.
- XAN [boundary] ⇌ XAN [cytosol]. t_XAN, no gene assigned.
- (R)-3-Hydroxybutanoate [boundary] ⇌ (R)-3-Hydroxybutanoate [cytosol]. t_(R)3Hydroxybutanoate, no gene assigned.
- 1,3-Propanediol [boundary] ⇌ 1,3-Propanediol [cytosol]. t_1,3Propanediol, no gene assigned.
- 5'-Deoxyadenosine [boundary] ⇌ 5'-Deoxyadenosine [cytosol]. t_5Deoxyadenosine, no gene assigned.
- Acetoacetate [boundary] ⇌ Acetoacetate [cytosol]. t_Acetoacetate, no gene assigned.
- Calomide [boundary] ⇌ Calomide [cytosol]. t_Calomide, no gene assigned.
- Cbl [boundary] ⇌ Cbl [cytosol]. t_Cbl, no gene assigned.
- Citrate [boundary] ⇌ Citrate [cytosol]. t_Citrate, no gene assigned.
- Cys-Gly [boundary] ⇌ Cys-Gly [cytosol]. t_CysGly, no gene assigned.
- Dulcose [boundary] ⇌ Dulcose [cytosol]. t_Dulcose, no gene assigned.
- Glycine [boundary] ⇌ Glycine [cytosol]. t_Glycine, no gene assigned.
- Glycolaldehyde [boundary] ⇌ Glycolaldehyde [cytosol]. t_Glycolaldehyde, no gene assigned.
- L-Proline [boundary] ⇌ L-Proline [cytosol]. t_LProline, no gene assigned.
- Maltohexaose [boundary] ⇌ Maltohexaose [cytosol]. t_Maltohexaose, no gene assigned.
- Methanol [boundary] ⇌ Methanol [cytosol]. t_Methanol, no gene assigned.
- N-Acetyl-D-glucosamine [boundary] ⇌ N-Acetyl-D-glucosamine [cytosol]. t_NAcetylDglucosamine, no gene assigned.
- PM [boundary] ⇌ PM [cytosol]. t_PM, no gene assigned.
- Putrescine [boundary] ⇌ Putrescine [cytosol]. t_Putrescine, no gene assigned.
- Pyridoxal [boundary] ⇌ Pyridoxal [cytosol]. t_Pyridoxal, no gene assigned.
- Riboflavin [boundary] ⇌ Riboflavin [cytosol]. t_Riboflavin, no gene assigned.
- Salicin [boundary] ⇌ Salicin [cytosol]. t_Salicin, no gene assigned.
- Sorbitol [boundary] ⇌ Sorbitol [cytosol]. t_Sorbitol, no gene assigned.
- Spermidine [boundary] ⇌ Spermidine [cytosol]. t_Spermidine, no gene assigned.
- Sucrose [boundary] ⇌ Sucrose [cytosol]. t_Sucrose, no gene assigned.
- Taurine [boundary] ⇌ Taurine [cytosol]. t_Taurine, no gene assigned.
- Thiamin [boundary] ⇌ Thiamin [cytosol]. t_Thiamin, no gene assigned.
- Thymidine [boundary] ⇌ Thymidine [cytosol]. t_Thymidine, no gene assigned.
- Thyminose [boundary] ⇌ Thyminose [cytosol]. t_Thyminose, no gene assigned.
- TRHL [boundary] ⇌ TRHL [cytosol]. t_TRHL, no gene assigned.
- Uracil [boundary] ⇌ Uracil [cytosol]. t_Uracil, no gene assigned.
- Uridine [boundary] ⇌ Uridine [cytosol]. t_Uridine, no gene assigned.
- Ursin [boundary] ⇌ Ursin [cytosol]. t_Ursin, no gene assigned.
- Mn2+ [boundary] ⇌ Mn2+ [cytosol]. t_Mn2+, no gene assigned.
- Formaldehyde [boundary] ⇌ Formaldehyde [cytosol]. t_Formaldehyde, no gene assigned.
- Fumarate [boundary] ⇌ Fumarate [cytosol]. t_Fumarate, no gene assigned.
- Oxidized glutathione [boundary] ⇌ Oxidized glutathione [cytosol]. t_Oxidized glutathione, no gene assigned.
- Adenine [boundary] ⇌ Adenine [cytosol]. t_Adenine, no gene assigned.
- Nicotinamide [boundary] ⇌ Nicotinamide [cytosol]. t_Nicotinamide, no gene assigned.
- 4-Hydroxybenzoate [boundary] ⇌ 4-Hydroxybenzoate [cytosol]. t_4-Hydroxybenzoate, no gene assigned.
- Co2+ [boundary] ⇌ Co2+ [cytosol]. t_Co2+, no gene assigned.
- D-Glutamate [boundary] ⇌ D-Glutamate [cytosol]. t_D-Glutamate, no gene assigned.
- Chorismate [boundary] ⇌ Chorismate [cytosol]. t_Chorismate, no gene assigned.
- Folate [boundary] ⇌ Folate [cytosol]. t_Folate, no gene assigned.
- N-Acetyl-D-mannosamine [boundary] ⇌ N-Acetyl-D-mannosamine [cytosol]. t_N-Acetyl-D-mannosamine, no gene assigned.
- Siroheme [boundary] ⇌ Siroheme [cytosol]. t_Siroheme, no gene assigned.
- Selenate [boundary] ⇌ Selenate [cytosol]. t_Selenate, no gene assigned.
- Menaquinone 7 [boundary] ⇌ Menaquinone 7 [cytosol]. t_Menaquinone 7, no gene assigned.
- NADH [cytosol] + 5 H+ [cytosol] + Menaquinone 7 [cytosol] → NAD [cytosol] + mql7 [cytosol] + 4 H+ [extracellularC]. NADH dehydrogenase (menaquinone-7 & 4 protons) (EC 1.6.5.3), no gene assigned.
- NADH [cytosol] + 3 H+ [cytosol] + Menaquinone 7 [cytosol] → NAD [cytosol] + mql7 [cytosol] + 2 H+ [extracellularC]. NADH dehydrogenase (Menaquinone 7 & 2 protons), no gene assigned.
- 2-Demethylmenaquinone 8 [boundary] ⇌ 2-Demethylmenaquinone 8 [cytosol]. t_2-Demethylmenaquinone 8, no gene assigned.
- NADH [cytosol] + 2-Demethylmenaquinone 8 [cytosol] + H+ [extracellularC] → NAD [cytosol] + 2-Demethylmenaquinol 8 [cytosol]. NADH dehydrogenase (demethylmenaquinone-8 & 3 protons) (periplasm) (EC 1.6.5.3), no gene assigned.
- NADH [cytosol] + 3.8 H+ [cytosol] + 2-Demethylmenaquinone 8 [cytosol] → NAD [cytosol] + 2-Demethylmenaquinol 8 [cytosol] + 2.8 H+ [extracellularC]. NADH dehydrogenase (demethylmenaquinone-8 & 2.8 protons) (EC 1.6.5.3), no gene assigned.
- Menaquinone 8 [boundary] ⇌ Menaquinone 8 [cytosol]. t_Menaquinone 8, no gene assigned.
- NADH [cytosol] + 4 H+ [cytosol] + Menaquinone 8 [cytosol] → NAD [cytosol] + Menaquinol 8 [cytosol] + 3 H+ [extracellularC]. NADH dehydrogenase (menaquinone-8 & 3 protons) (periplasm) (EC 1.6.5.3), no gene assigned.
- NADH [cytosol] + 3 H+ [cytosol] + Menaquinone 8 [cytosol] → NAD [cytosol] + Menaquinol 8 [cytosol] + 2 H+ [extracellularC]. NADH dehydrogenase (menaquinone-8 & 2 protons) (EC 1.6.5.3), no gene assigned.
- Ubiquinone-8 [boundary] ⇌ Ubiquinone-8 [cytosol]. t_Ubiquinone-8, no gene assigned.
- 2-Oxobutyrate [boundary] ⇌ 2-Oxobutyrate [cytosol]. t_2-Oxobutyrate, no gene assigned.
- 3MOP [boundary] ⇌ 3MOP [cytosol]. t_3MOP, no gene assigned.
- ABEE [boundary] ⇌ ABEE [cytosol]. t_ABEE, no gene assigned.
- Neu5Ac [boundary] ⇌ Neu5Ac [cytosol]. t_Neu5Ac, no gene assigned.
- Glycerol-3-phosphate [boundary] ⇌ Glycerol-3-phosphate [cytosol]. t_Glycerol-3-phosphate, no gene assigned.
- H+ [boundary] ⇌ H+ [cytosol]. t_H+, no gene assigned.
- indol [boundary] ⇌ indol [cytosol]. t_indol, no gene assigned.
- Nicotinamide ribonucleotide [boundary] ⇌ Nicotinamide ribonucleotide [cytosol]. t_Nicotinamide ribonucleotide, no gene assigned.
- PAN [boundary] ⇌ PAN [cytosol]. t_PAN, no gene assigned.
- Pyridoxal phosphate [boundary] ⇌ Pyridoxal phosphate [cytosol]. t_Pyridoxal phosphate, no gene assigned.
- Zn2+ [boundary] ⇌ Zn2+ [cytosol]. t_Zn2+, no gene assigned.
- 1,2-Diacyl-sn-glycerol dioctadecanoyl [boundary] ⇌ 1,2-Diacyl-sn-glycerol dioctadecanoyl [cytosol]. t_1,2-Diacyl-sn-glycerol dioctadecanoyl, no gene assigned.
- meso-2,6-Diaminopimelate [boundary] ⇌ meso-2,6-Diaminopimelate [cytosol]. t_meso-2,6-Diaminopimelate, no gene assigned.
- L-Serine [boundary] ⇌ L-Serine [cytosol]. t_L-Serine, no gene assigned.
- D-Fructose [boundary] ⇌ D-Fructose [cytosol]. t_D-Fructose, no gene assigned.
- D-Mannose [boundary] ⇌ D-Mannose [cytosol]. t_D-Mannose, no gene assigned.
- Oxalate [boundary] ⇌ Oxalate [cytosol]. t_Oxalate, no gene assigned.
- D-Mannitol [boundary] ⇌ D-Mannitol [cytosol]. t_D-Mannitol, no gene assigned.
- beta D-Galactose [boundary] ⇌ beta D-Galactose [cytosol]. t_beta D-Galactose, no gene assigned.
- L-Fucose [boundary] ⇌ L-Fucose [cytosol]. t_L-Fucose, no gene assigned.
- Arabinan [boundary] ⇌ Arabinan [cytosol]. t_Arabinan, no gene assigned.
- Starch [boundary] ⇌ Starch [cytosol]. t_Starch, no gene assigned.
- octanoate [boundary] ⇌ octanoate [cytosol]. t_octanoate, no gene assigned.
- Melibiose [boundary] ⇌ Melibiose [cytosol]. t_Melibiose, no gene assigned.
- Amylose [boundary] ⇌ Amylose [cytosol]. t_Amylose, no gene assigned.
- Melitose [boundary] ⇌ Melitose [cytosol]. t_Raffinose_Melitose, no gene assigned.
- Isovaleric acid [boundary] ⇌ Isovaleric acid [cytosol]. t_Isovaleric_acid, no gene assigned.
- H2O2 [boundary] ⇌ H2O2 [cytosol]. t_H2O2, no gene assigned.
- NADH [cytosol] + 4 H+ [cytosol] + Ubiquinone-8 [cytosol] → NAD [cytosol] + Ubiquinol-8 [cytosol] + 3 H+ [extracellularC]. NADH dehydrogenase (ubiquinone-8 & 3 protons) (periplasm) (EC 1.6.5.3), no gene assigned.
- QH2 [cytosol] → Q [cytosol] + 2 H+ [extracellularC]. NADH:ubiquinone oxidoreductase (EC 1.6.5.3, 1.6.99.3), no gene assigned.
- NADH [cytosol] + 5 H+ [cytosol] + Ubiquinone-8 [cytosol] → NAD [cytosol] + Ubiquinol-8 [cytosol] + 4 H+ [extracellularC]. NADH dehydrogenase (ubiquinone-8 & 4 protons) (EC 1.6.5.3), no gene assigned.
- NADH [cytosol] + 5 H+ [cytosol] + methylmenaquinone 7 [cytosol] → NAD [cytosol] + methymenaquinol 7 [cytosol] + 4 H+ [extracellularC]. NADH dehydrogenase (methylmenaquinone-7 & 4 protons) (EC 1.6.5.3), no gene assigned.
- NADH [cytosol] + 4.5 H+ [cytosol] + Ubiquinone-8 [cytosol] → NAD [cytosol] + Ubiquinol-8 [cytosol] + 3.5 H+ [extracellularC]. NADH dehydrogenase (ubiquinone-8 & 3.5 protons) (EC 1.6.5.3), no gene assigned.
- Sulfite [boundary] ⇌ Sulfite [cytosol]. t_Sulfite, no gene assigned.